Inositol phosphate metabolism in Actinomyces naeslundii
Subsystem of 1655.52 (emmamglass/PATHGENN), a genome-scale metabolic model of Actinomyces naeslundii. It holds 8 reactions and 12 genes.
The model file names no subsystems; reactions are grouped by the subsystem or pathway that their identifiers have in BiGG, VMH, KEGG or MetaCyc, so a group may be only a fragment of its pathway.
Identifiers like orm:HTY61_17285 are KEGG genes, often of other species, which seem to stand in for this genome's matching genes.

- (+)-chiro-inositol + NAD <-> (2R,3R,4S,5S,6R)-2,3,4,5,6-pentahydroxycyclohexanone + NADH + H+ in the cytosol. D-Chiro-Inositol:Nad+ Oxidoreductase (EC 1.1.1.18, 1.1.1.369), encoded by orm:HTY61_17285 or css:Cst_c10340 or ane:AN27039_0201 or now:GBF35_27045.
- 5-Dehydro-2-deoxy-D-gluconate + ATP <-> DKHP + ADP + H+ in the cytosol. ATP:5-dehydro-2-deoxy-D-gluconate 6-phosphotransferase (EC 2.7.1.92), encoded by aos:AXE84_01660 or ane:AN27039_0196.
- 5-Deoxy glucuronic acid <-> DKH in the cytosol. 5-Deoxy-Glucuranate Isomerase (EC 5.3.1.-), encoded by aos:AXE84_01650 or ane:AN27039_0193.
- H+ + 5-Deoxy glucuronic acid -> H2O + DKDI in the cytosol. 3D-(3,5/4)-Trihydroxycyclohexane-1,2-Dione Acylhydrolase (Decyclizing) (EC 3.7.1.-, 3.7.1.22), encoded by ane:AN27039_0190.
- scyllo-Inositol + NADP <-> NADPH + H+ + 2-Inosose in the cytosol. scyllo-inositol:NADP+ oxidoreductase (EC 1.1.1.-, 1.1.1.371), encoded by aos:AXE84_01110.
- 2-Inosose -> DKDI + H2O in the cytosol. 2,4,6/3,5-Pentahydroxycyclohexanone hydro-lyase (EC 4.2.1.44), encoded by ane:AN27039_0208.
- Inositol 1-phosphate + H2O -> Phosphate + L-Inositol in the cytosol. 1D-myo-Inositol 1-phosphate phosphohydrolase (EC 3.1.3.25), encoded by ane:AN27039_1088.
- Inositol 4-phosphate + H2O -> Phosphate + L-Inositol in the cytosol. 1D-myo-Inositol 4-phosphate phosphohydrolase (EC 3.1.3.25), encoded by ane:AN27039_1088.